Propanoate metabolism in Lactobacillus acidophilus
Subsystem of Lactobacillus acidophilus strain P2 (Tjmoutinho/Lactobacillus), a genome-scale metabolic model of Lactobacillus acidophilus. It holds 6 reactions and 10 genes.
The model file names no subsystems; reactions are grouped by the subsystem or pathway that their identifiers have in BiGG, VMH, KEGG or MetaCyc, so a group may be only a fragment of its pathway.

1. (S)-2-Methyl-3-oxopropanoyl-CoA:pyruvate carboxyltransferase, EC 2.1.3.1
   Pyruvate + D-methylmalonyl-CoA <=> Oxaloacetate + Propionyl-CoA  (cytosol)
   Genes: 1579__SBML_DOTUSBML_DOT__peg_._1377

2. Malonyl-CoA:pyruvate carboxytransferase, EC 2.1.3.1
   Pyruvate + Malonyl-CoA <=> Acetyl-CoA + Oxaloacetate  (cytosol)
   Genes: 1579__SBML_DOTUSBML_DOT__peg_._1377

3. propanoyl-CoA:phosphate propanoyltransferase, EC 2.3.1.-, 2.3.1.222, 2.3.1.8
   Phosphate + Propionyl-CoA <=> CoA + Propionyl phosphate  (cytosol)
   Genes: 1579__SBML_DOTUSBML_DOT__peg_._1537

4. ATP:propanoate phosphotransferase, EC 2.7.2.1, 2.7.2.15
   ATP + Propionate <=> ADP + Propionyl phosphate  (cytosol)
   Genes: 1579__SBML_DOTUSBML_DOT__peg_._1505 or 1579__SBML_DOTUSBML_DOT__peg_._1645 or 1579__SBML_DOTUSBML_DOT__peg_._1797 or 1579__SBML_DOTUSBML_DOT__peg_._652

5. 3-oxopropanoate:NADP+ oxidoreductase (CoA-malonylating), EC 1.2.1.-, 1.2.1.18, 1.2.1.75
   NADP + CoA + 3-Oxopropanoate <=> NADPH + H+ + Malonyl-CoA  (cytosol)
   Genes: 1579__SBML_DOTUSBML_DOT__peg_._92

6. 2-Hydroxybutyrate:NAD+ oxidoreductase, EC 1.1.1.27
   NAD + 2-Hydroxybutyrate <=> NADH + H+ + 2-Oxobutyrate  (cytosol)
   Genes: 1579__SBML_DOTUSBML_DOT__peg_._1140 or 1579__SBML_DOTUSBML_DOT__peg_._144 or 1579__SBML_DOTUSBML_DOT__peg_._1668

Genes: 1579__SBML_DOTUSBML_DOT__peg_._1377, 1579__SBML_DOTUSBML_DOT__peg_._92, 1579__SBML_DOTUSBML_DOT__peg_._1537, 1579__SBML_DOTUSBML_DOT__peg_._1505, 1579__SBML_DOTUSBML_DOT__peg_._1645, 1579__SBML_DOTUSBML_DOT__peg_._1797, 1579__SBML_DOTUSBML_DOT__peg_._652, 1579__SBML_DOTUSBML_DOT__peg_._1140, 1579__SBML_DOTUSBML_DOT__peg_._144, 1579__SBML_DOTUSBML_DOT__peg_._1668